Galactose metabolism in Homo sapiens
Subsystem of blankName (saracardoso/Metabolic_Models), a genome-scale metabolic model of Homo sapiens. It holds 21 reactions and 29 genes.

1. MAR04130, EC 2.7.1.6
   ATP + galactose → ADP + alpha-D-galactose-1-phosphate + H+  (cytosol)
   Genes: GALK1 or GALK2

2. MAR04131, EC 2.7.7.12
   glucose-1-phosphate + UDP-galactose ⇌ alpha-D-galactose-1-phosphate + UDP-glucose  (cytosol)
   Genes: GALT

3. MAR08767, EC 2.7.7.12
   alpha-D-galactose-1-phosphate + H+ + UTP → PPi + UDP-galactose  (cytosol)
   Genes: GALT

4. MAR04128, EC 5.1.3.2
   UDP-galactose ⇌ UDP-glucose  (cytosol)
   Genes: GALE
   Evidence: PMID 191453, 845161

5. MAR04132, EC 2.7.7.12
   galactose-1-phosphate + UDP-glucose → glucose-1-phosphate + UDP-galactose  (cytosol)
   Genes: GALT
   Evidence: PMID 10993714

6. MAR03944, EC 2.7.7.9
   glucose-1-phosphate + H+ + UTP → PPi + UDP-glucose  (cytosol)
   Genes: UGP2
   Evidence: PMID 223665, 4433565, 4436332, 6318818, 6320876, 8612650

7. MAR04303, EC 3.2.1.10, 3.2.1.20, 3.2.1.48
   H2O + sucrose → fructose + glucose  (extracellular)
   Genes: SI or GAA or GANC or MGAM
   Evidence: PMID 12055199

8. MAR04832, EC 3.2.1.23
   3-keto-beta-D-galactose + glucose → 3-ketolactose + H2O  (extracellular)
   Genes: LCT and GLB1L and GLB1 and TMPPE
   Evidence: PMID 3109378 Closed in the default model.

9. MAR04831, EC 1.1.99.13
   lactose + NAD+ ⇌ 3-ketolactose + H+ + NADH  (extracellular)

10. MAR04414, EC 2.7.1.6
   ATP + galactose → ADP + galactose-1-phosphate + H+  (cytosol)
   Genes: GALK1 or GALK2 or FAM227B
   Evidence: PMID 8908517

11. MAR04415, EC 3.2.1.23, 3.2.1.108
   H2O + lactose → galactose + glucose  (extracellular)
   Genes: LCT and GLB1L and GLB1 and TMPPE
   Evidence: PMID 6786877 Closed in the default model.

12. MAR04416, EC 3.2.1.22, 3.2.1.23
   galactosylglycerol + H2O → galactose + glycerol  (extracellular)
   Genes: GLA or GLB1 or RPL36A
   Evidence: PMID 3569296

13. MAR07674, EC 2.4.1.22
   glucose + UDP-galactose → H+ + lactose + UDP  (Golgi apparatus)
   Genes: B4GALT1 or B4GALT2 or LALBA Closed in the default model.

14. MAR08761, EC 2.7.1.3
   ATP + D-tagatose → ADP + D-tagatose-6-phosphate + H+  (cytosol)
   Genes: KHK Closed in the default model.

15. MAR04774, EC 2.7.1.11
   CDP + H+ + tagatose-1,6-bisphosphate ⇌ CTP + D-tagatose-6-phosphate  (cytosol)
   Genes: PFKP or PFKL or PFKM
   Evidence: PMID 131802, 1810251, 193556, 2987258, 6091737

16. MAR04775, EC 2.7.1.11
   D-tagatose-6-phosphate + ITP ⇌ H+ + IDP + tagatose-1,6-bisphosphate  (cytosol)
   Genes: PFKP or PFKL or PFKM
   Evidence: PMID 131802, 1810251

17. MAR08762, EC 4.1.2.13
   D-tagatose-6-phosphate → DHAP + glyceraldehyde  (cytosol)
   Genes: ALDOC or ALDOB or ALDOA or LOC112694756 Closed in the default model.

18. MAR08764, EC 3.2.1.108
   H2O + lactose → galactose + glucose  (lysosome)
   Genes: LCT Closed in the default model.

19. MAR08766, EC 1.1.1.21
   galactose + H+ + NADPH ⇌ galactitol + NADP+  (cytosol)
   Genes: AKR1B1 or AKR1B10

20. Ketohexokinase (D-Tagatose), EC 2.7.1.3
   ATP + D-tagatose → ADP + H+ + D-Tagatose 1-Phosphate  (cytosol)
   Genes: KHK
   Evidence: PMID 2996495, 6284103, 6298387 Closed in the default model.

21. D-Tagatose 1-Phosphate D-Glyceraldehyde-3-Phosphate-Lyase, EC 4.1.2.13
   D-Tagatose 1-Phosphate → DHAP + glyceraldehyde  (cytosol)
   Genes: ALDOB
   Evidence: PMID 2996495, 6284103, 6298387 Closed in the default model.